Lu2021_Ylipolytica_MODEL2109130007 (rpazuki/Organisms-Of-Interest): Biosynthesis of unsaturated fatty acids
Organism: an organism or community that the file does not name
76 reactions and 9 genes.

- 3-oxooctadecanoyl-CoA + coenzyme A -> acetyl-CoA + palmitoyl-CoA in the peroxisome. acetyl-CoA C-acyltransferase (palmitoyl-CoA) (EC 2.3.1.16), encoded by YIL160C [Yarrowia_lipolytica@Seq_140].
- oxygen + palmitoyl-CoA -> hexadec-2-enoyl-CoA + hydrogen peroxide in the peroxisome. acyl-CoA oxidase (hexadecanoyl-CoA) (EC 1.3.3.6), encoded by YGL205W [Yarrowia_lipolytica@Seq_1870] or YGL205W [Yarrowia_lipolytica@Seq_2895] or YGL205W [Yarrowia_lipolytica@Seq_2963] or YGL205W [Yarrowia_lipolytica@Seq_3114] or YGL205W [Yarrowia_lipolytica@Seq_3369] or YGL205W [Yarrowia_lipolytica@Seq_366].
- H2O + palmitoyl-CoA -> coenzyme A + H+ + palmitate in the peroxisome. peroxisomal acyl-CoA thioesterase (EC 3.1.2.2), encoded by YJR019C [Yarrowia_lipolytica@Seq_4951]. PMID 10092594.
- 3-oxohexacosanoyl-CoA + coenzyme A -> acetyl-CoA + tetracosanoyl-CoA in the peroxisome. acetyl-CoA C-acyltransferase (tetracosanoyl-CoA) (EC 2.3.1.16), encoded by YIL160C [Yarrowia_lipolytica@Seq_140].
- oxygen + tetracosanoyl-CoA -> hydrogen peroxide + trans-tetracos-2-enoyl-CoA in the peroxisome. acyl-CoA oxidase (tetracosanoyl-CoA) (EC 1.3.3.6), encoded by YGL205W [Yarrowia_lipolytica@Seq_1870] or YGL205W [Yarrowia_lipolytica@Seq_2895] or YGL205W [Yarrowia_lipolytica@Seq_2963] or YGL205W [Yarrowia_lipolytica@Seq_3114] or YGL205W [Yarrowia_lipolytica@Seq_3369] or YGL205W [Yarrowia_lipolytica@Seq_366]. PMID 12697341.
- 3-oxopalmitoyl-CoA + coenzyme A -> acetyl-CoA + myristoyl-CoA in the peroxisome. acetyl-CoA C-acyltransferase (myristoyl-CoA) (EC 2.3.1.16), encoded by YIL160C [Yarrowia_lipolytica@Seq_140].
- myristoyl-CoA + oxygen -> hydrogen peroxide + trans-tetradec-2-enoyl-CoA in the peroxisome. acyl-CoA oxidase (tetradecanoyl-CoA) (EC 1.3.3.6), encoded by YGL205W [Yarrowia_lipolytica@Seq_1870] or YGL205W [Yarrowia_lipolytica@Seq_2895] or YGL205W [Yarrowia_lipolytica@Seq_2963] or YGL205W [Yarrowia_lipolytica@Seq_3114] or YGL205W [Yarrowia_lipolytica@Seq_3369] or YGL205W [Yarrowia_lipolytica@Seq_366].
- H2O + myristoyl-CoA -> coenzyme A + H+ + myristate in the peroxisome. peroxisomal acyl-CoA thioesterase (EC 3.1.2.2), encoded by YJR019C [Yarrowia_lipolytica@Seq_4951]. PMID 10092594.
- 3-oxotetradecanoyl-CoA + coenzyme A -> acetyl-CoA + lauroyl-CoA in the peroxisome. acetyl-CoA C-acyltransferase (lauroyl-CoA) (EC 2.3.1.16), encoded by YIL160C [Yarrowia_lipolytica@Seq_140].
- lauroyl-CoA + oxygen -> hydrogen peroxide + trans-dodec-2-enoyl-CoA in the peroxisome. acyl-CoA oxidase (dodecanoyl-CoA) (EC 1.3.3.6), encoded by YGL205W [Yarrowia_lipolytica@Seq_1870] or YGL205W [Yarrowia_lipolytica@Seq_2895] or YGL205W [Yarrowia_lipolytica@Seq_2963] or YGL205W [Yarrowia_lipolytica@Seq_3114] or YGL205W [Yarrowia_lipolytica@Seq_3369] or YGL205W [Yarrowia_lipolytica@Seq_366].
- H2O + lauroyl-CoA -> coenzyme A + H+ + laurate in the peroxisome. peroxisomal acyl-CoA thioesterase (EC 3.1.2.2), encoded by YJR019C [Yarrowia_lipolytica@Seq_4951]. PMID 10092594.
- 3-oxodecanoyl-CoA + coenzyme A -> acetyl-CoA + octanoyl-CoA in the peroxisome. acetyl-CoA C-acyltransferase (octanoyl-CoA) (EC 2.3.1.16), encoded by YIL160C [Yarrowia_lipolytica@Seq_140].
- H2O + octanoyl-CoA -> coenzyme A + H+ + octanoate in the peroxisome. peroxisomal acyl-CoA thioesterase (EC 3.1.2.2), encoded by YJR019C [Yarrowia_lipolytica@Seq_4951]. PMID 10092594.
- octanoyl-CoA + oxygen -> hydrogen peroxide + trans-oct-2-enoyl-CoA in the peroxisome. acyl-CoA oxidase (octanoyl-CoA) (EC 1.3.3.6), encoded by YGL205W [Yarrowia_lipolytica@Seq_1870] or YGL205W [Yarrowia_lipolytica@Seq_2895] or YGL205W [Yarrowia_lipolytica@Seq_2963] or YGL205W [Yarrowia_lipolytica@Seq_3114] or YGL205W [Yarrowia_lipolytica@Seq_3369] or YGL205W [Yarrowia_lipolytica@Seq_366]. PMID 12697341.
- 3-oxolauroyl-CoA + coenzyme A -> acetyl-CoA + decanoyl-CoA in the peroxisome. acetyl-CoA C-acyltransferase (decanoyl-CoA) (EC 2.3.1.16), encoded by YIL160C [Yarrowia_lipolytica@Seq_140].
- decanoyl-CoA + oxygen -> hydrogen peroxide + trans-dec-2-enoyl-CoA in the peroxisome. acyl-CoA oxidase (decanoyl-CoA) (EC 1.3.3.6), encoded by YGL205W [Yarrowia_lipolytica@Seq_1870] or YGL205W [Yarrowia_lipolytica@Seq_2895] or YGL205W [Yarrowia_lipolytica@Seq_2963] or YGL205W [Yarrowia_lipolytica@Seq_3114] or YGL205W [Yarrowia_lipolytica@Seq_3369] or YGL205W [Yarrowia_lipolytica@Seq_366].
- decanoyl-CoA + H2O -> coenzyme A + decanoate + H+ in the peroxisome. peroxisomal acyl-CoA thioesterase (EC 3.1.2.2), encoded by YJR019C [Yarrowia_lipolytica@Seq_4951]. PMID 10092594.
- hexacosanoyl-CoA + oxygen -> hydrogen peroxide + trans-hexacos-2-enoyl-CoA in the peroxisome. acyl-CoA oxidase (hexacosanoyl-CoA) (EC 1.3.3.6), encoded by YGL205W [Yarrowia_lipolytica@Seq_1870] or YGL205W [Yarrowia_lipolytica@Seq_2895] or YGL205W [Yarrowia_lipolytica@Seq_2963] or YGL205W [Yarrowia_lipolytica@Seq_3114] or YGL205W [Yarrowia_lipolytica@Seq_3369] or YGL205W [Yarrowia_lipolytica@Seq_366].
- H+ + NADPH + acetoacetyl-ACP -> NADP(+) + 3-hydroxybutanoyl-ACP in the mitochondrion. 3-oxoacyl-ACP reductase (3-hydroxybutanoyl-ACP) (EC 1.1.1.100), encoded by YKL055C [Yarrowia_lipolytica@Seq_6005]. PMID 9388293.
- H+ + NADPH + 3-oxo-hexanoyl-ACP -> NADP(+) + 3-hydroxyhexanoyl-ACP in the mitochondrion. 3-oxoacyl-ACP reductase (3-hydroxyhexanoyl-ACP) (EC 1.1.1.100), encoded by YKL055C [Yarrowia_lipolytica@Seq_6005]. PMID 9388293.
- H+ + NADPH + 3-oxo-octanoyl-ACP -> NADP(+) + 3-hydroxyoctanoyl-ACP in the mitochondrion. 3-oxoacyl-ACP reductase (3-hydroxyoctanoyl-ACP) (EC 1.1.1.100), encoded by YKL055C [Yarrowia_lipolytica@Seq_6005]. PMID 9388293.
- H+ + 3-oxotetradecanoyl-CoA + NADPH -> NADP(+) + (S)-3-hydroxytetradecanoyl-CoA in the endoplasmic reticulum membrane. B-ketoacyl-CoA reductase ((S)-3-hydroxytetradecanoyl-CoA) (EC 1.1.1.330), encoded by YBR159W [Yarrowia_lipolytica@Seq_355]. PMID 22345606.
- (S)-3-hydroxytetradecanoyl-CoA <-> H2O + trans-tetradec-2-enoyl-CoA in the endoplasmic reticulum membrane. B-hydroxyacyl-CoA dehydratase (trans-tetradec-2-enoyl-CoA) (EC 4.2.1.134), encoded by YJL097W [Yarrowia_lipolytica@Seq_4892]. PMID 22345606.
- H+ + NADPH + trans-tetradec-2-enoyl-CoA -> myristoyl-CoA + NADP(+) in the endoplasmic reticulum membrane. trans-2-enoyl-CoA reductase (n-C14:0CoA) (EC 1.3.1.93), encoded by YDL015C [Yarrowia_lipolytica@Seq_2785]. PMID 22345606.
- H+ + 3-oxopalmitoyl-CoA + NADPH -> NADP(+) + (S)-3-hydroxypalmitoyl-CoA in the endoplasmic reticulum membrane. B-ketoacyl-CoA reductase ((S)-3-hydroxypalmitoyl-CoA) (EC 1.1.1.330), encoded by YBR159W [Yarrowia_lipolytica@Seq_355]. PMID 22345606.
- (S)-3-hydroxypalmitoyl-CoA <-> H2O + trans-hexadec-2-enoyl-CoA in the endoplasmic reticulum membrane. B-hydroxyacyl-CoA dehydratase (trans-hexadec-2-enoyl-CoA) (EC 4.2.1.134), encoded by YJL097W [Yarrowia_lipolytica@Seq_4892]. PMID 22345606.
- H+ + NADPH + trans-hexadec-2-enoyl-CoA -> palmitoyl-CoA + NADP(+) in the endoplasmic reticulum membrane. trans-2-enoyl-CoA reductase (n-C16:0CoA) (EC 1.3.1.93), encoded by YDL015C [Yarrowia_lipolytica@Seq_2785]. PMID 22345606.
- malonyl-CoA + H+ + palmitoyl-CoA -> carbon dioxide + coenzyme A + 3-oxooctadecanoyl-CoA in the endoplasmic reticulum membrane. elongase II (3-oxooctadecanoyl-CoA) (EC 2.3.1.199), encoded by YCR034W [Yarrowia_lipolytica@Seq_5475]. PMID 22345606.
- H+ + 3-oxooctadecanoyl-CoA + NADPH -> NADP(+) + 3-hydroxyoctadecanoyl-CoA in the endoplasmic reticulum membrane. B-ketoacyl-CoA reductase (3-hydroxyoctadecanoyl-CoA) (EC 1.1.1.330), encoded by YBR159W [Yarrowia_lipolytica@Seq_355]. PMID 22345606.
- 3-hydroxyoctadecanoyl-CoA <-> H2O + trans-octadec-2-enoyl-CoA in the endoplasmic reticulum membrane. B-hydroxyacyl-CoA dehydratase (trans-octadec-2-enoyl-CoA) (EC 4.2.1.134), encoded by YJL097W [Yarrowia_lipolytica@Seq_4892]. PMID 22345606.
- H+ + NADPH + trans-octadec-2-enoyl-CoA -> stearoyl-CoA + NADP(+) in the endoplasmic reticulum membrane. trans-2-enoyl-CoA reductase (n-C18:0CoA) (EC 1.3.1.93), encoded by YDL015C [Yarrowia_lipolytica@Seq_2785]. PMID 22345606.
- malonyl-CoA + H+ + stearoyl-CoA -> carbon dioxide + coenzyme A + 3-oxoicosanoyl-CoA in the endoplasmic reticulum membrane. elongase II or III (3-oxoicosanoyl-CoA) (EC 2.3.1.199), encoded by YCR034W [Yarrowia_lipolytica@Seq_5475]. PMID 22345606.
- H+ + 3-oxoicosanoyl-CoA + NADPH -> NADP(+) + 3-hydroxyicosanoyl-CoA in the endoplasmic reticulum membrane. B-ketoacyl-CoA reductase (3-hydroxyicosanoyl-CoA) (EC 1.1.1.330), encoded by YBR159W [Yarrowia_lipolytica@Seq_355]. PMID 22345606.
- 3-hydroxyicosanoyl-CoA <-> H2O + trans-icos-2-enoyl-CoA in the endoplasmic reticulum membrane. B-hydroxyacyl-CoA dehydratase (trans-icos-2-enoyl-CoA) (EC 4.2.1.134), encoded by YJL097W [Yarrowia_lipolytica@Seq_4892]. PMID 22345606.
- H+ + NADPH + trans-icos-2-enoyl-CoA -> icosanoyl-CoA + NADP(+) in the endoplasmic reticulum membrane. trans-2-enoyl-CoA reductase (n-C20:0CoA) (EC 1.3.1.93), encoded by YDL015C [Yarrowia_lipolytica@Seq_2785]. PMID 22345606.
- malonyl-CoA + H+ + icosanoyl-CoA -> carbon dioxide + coenzyme A + 3-oxodocosanoyl-CoA in the endoplasmic reticulum membrane. elongase II or III (3-oxodocosanoyl-CoA) (EC 2.3.1.199), encoded by YCR034W [Yarrowia_lipolytica@Seq_5475]. PMID 22345606.
- H+ + 3-oxodocosanoyl-CoA + NADPH -> NADP(+) + 3-hydroxydocosanoyl-CoA in the endoplasmic reticulum membrane. B-ketoacyl-CoA reductase (3-hydroxydocosanoyl-CoA) (EC 1.1.1.330), encoded by YBR159W [Yarrowia_lipolytica@Seq_355]. PMID 22345606.
- 3-hydroxydocosanoyl-CoA <-> H2O + trans-docos-2-enoyl-CoA in the endoplasmic reticulum membrane. B-hydroxyacyl-CoA dehydratase (trans-docos-2-enoyl-CoA) (EC 4.2.1.134), encoded by YJL097W [Yarrowia_lipolytica@Seq_4892]. PMID 22345606.
- H+ + NADPH + trans-docos-2-enoyl-CoA -> docosanoyl-CoA + NADP(+) in the endoplasmic reticulum membrane. trans-2-enoyl-CoA reductase (n-C22:0CoA) (EC 1.3.1.93), encoded by YDL015C [Yarrowia_lipolytica@Seq_2785]. PMID 22345606.
- malonyl-CoA + H+ + docosanoyl-CoA -> carbon dioxide + coenzyme A + 3-oxotetracosanoyl-CoA in the endoplasmic reticulum membrane. elongase II or III (3-oxotetracosanoyl-CoA) (EC 2.3.1.199), encoded by YCR034W [Yarrowia_lipolytica@Seq_5475]. PMID 22345606.
- H+ + 3-oxotetracosanoyl-CoA + NADPH -> NADP(+) + 3-hydroxytetracosanoyl-CoA in the endoplasmic reticulum membrane. B-ketoacyl-CoA reductase (3-hydroxytetracosanoyl-CoA) (EC 1.1.1.330), encoded by YBR159W [Yarrowia_lipolytica@Seq_355]. PMID 22345606.
- 3-hydroxytetracosanoyl-CoA <-> H2O + trans-tetracos-2-enoyl-CoA in the endoplasmic reticulum membrane. B-hydroxyacyl-CoA dehydratase (trans-tetracos-2-enoyl-CoA) (EC 4.2.1.134), encoded by YJL097W [Yarrowia_lipolytica@Seq_4892]. PMID 22345606.
- H+ + NADPH + trans-tetracos-2-enoyl-CoA -> tetracosanoyl-CoA + NADP(+) in the endoplasmic reticulum membrane. trans-2-enoyl-CoA reductase (n-C24:0CoA) (EC 1.3.1.93), encoded by YDL015C [Yarrowia_lipolytica@Seq_2785]. PMID 22345606.
- H+ + stearoyl-CoA + oxygen + NADH -> 2 H2O + NAD + oleoyl-CoA in the endoplasmic reticulum membrane. stearoyl-CoA desaturase (n-C18:0CoA -> n-C18:1CoA), ER membrane (EC 1.14.19.1), encoded by YGL055W [Yarrowia_lipolytica@Seq_3331]. PMID 22345606.
- H+ + palmitoyl-CoA + oxygen + NADH -> 2 H2O + palmitoleoyl-CoA(4-) + NAD in the endoplasmic reticulum membrane. palmitoyl-CoA desaturase (n-C16:0CoA -> n-C16:1CoA), ER membrane (EC 1.14.19.1), encoded by YGL055W [Yarrowia_lipolytica@Seq_3331]. PMID 22345606.
- H+ + 3-oxohexacosanoyl-CoA + NADPH -> NADP(+) + (S)-3-hydroxyhexacosanoyl-CoA in the endoplasmic reticulum membrane. B-ketoacyl-CoA reductase ((S)-3-hydroxyhexacosanoyl-CoA) (EC 1.1.1.330), encoded by YBR159W [Yarrowia_lipolytica@Seq_355]. PMID 22345606.
- (S)-3-hydroxyhexacosanoyl-CoA <-> H2O + trans-hexacos-2-enoyl-CoA in the endoplasmic reticulum membrane. B-hydroxyacyl-CoA dehydratase (trans-hexacos-2-enoyl-CoA) (EC 4.2.1.134), encoded by YJL097W [Yarrowia_lipolytica@Seq_4892]. PMID 22345606.
- H+ + NADPH + trans-hexacos-2-enoyl-CoA -> NADP(+) + hexacosanoyl-CoA in the endoplasmic reticulum membrane. trans-2-enoyl-CoA reductase (n-C26:0CoA) (EC 1.3.1.93), encoded by YDL015C [Yarrowia_lipolytica@Seq_2785]. PMID 22345606.
- H2O + palmitoleoyl-CoA(4-) -> coenzyme A + H+ + palmitoleate in the peroxisome. peroxisomal acyl-CoA thioesterase (16:1) (EC 3.1.2.2), encoded by YJR019C [Yarrowia_lipolytica@Seq_4951]. PMID 16490786.
- H2O + oleoyl-CoA -> coenzyme A + H+ + oleate in the peroxisome. peroxisomal acyl-CoA thioesterase (18:1) (EC 3.1.2.2), encoded by YJR019C [Yarrowia_lipolytica@Seq_4951]. PMID 16490786.
- oxygen + palmitoleoyl-CoA(4-) -> hydrogen peroxide + trans-2,cis-9-hexadecadienoyl-CoA in the peroxisome. acyl-CoA oxidase (palmitoleoyl-CoA) (EC 1.3.3.6), encoded by YGL205W [Yarrowia_lipolytica@Seq_1870] or YGL205W [Yarrowia_lipolytica@Seq_2895] or YGL205W [Yarrowia_lipolytica@Seq_2963] or YGL205W [Yarrowia_lipolytica@Seq_3114] or YGL205W [Yarrowia_lipolytica@Seq_3369] or YGL205W [Yarrowia_lipolytica@Seq_366]. PMID 12697341.
- oleoyl-CoA + oxygen -> hydrogen peroxide + trans-2,cis-9-octadecadienoyl-CoA in the peroxisome. acyl-CoA oxidase (oleoyl-CoA) (EC 1.3.3.6), encoded by YGL205W [Yarrowia_lipolytica@Seq_1870] or YGL205W [Yarrowia_lipolytica@Seq_2895] or YGL205W [Yarrowia_lipolytica@Seq_2963] or YGL205W [Yarrowia_lipolytica@Seq_3114] or YGL205W [Yarrowia_lipolytica@Seq_3369] or YGL205W [Yarrowia_lipolytica@Seq_366]. PMID 12697341.
- coenzyme A + acetoacetyl-CoA -> 2 acetyl-CoA in the peroxisome. acetyl-CoA C-acyltransferase (acetyl-CoA) (EC 2.3.1.16), encoded by YIL160C [Yarrowia_lipolytica@Seq_140]. PMID 12697341.
- coenzyme A + 3-oxohexanoyl-CoA -> acetyl-CoA + butanoyl-CoA in the peroxisome. acetyl-CoA C-acyltransferase (butanoyl-CoA) (EC 2.3.1.16), encoded by YIL160C [Yarrowia_lipolytica@Seq_140]. PMID 12697341.
- H2O + butanoyl-CoA -> coenzyme A + H+ + butyrate in the peroxisome. peroxisomal acyl-CoA thioesterase (4:0) (EC 3.1.2.2), encoded by YJR019C [Yarrowia_lipolytica@Seq_4951]. PMID 16490786.
- oxygen + butanoyl-CoA -> hydrogen peroxide + but-2-enoyl-CoA in the peroxisome. acyl-CoA oxidase (butanoyl-CoA) (EC 1.3.3.6), encoded by YGL205W [Yarrowia_lipolytica@Seq_1870] or YGL205W [Yarrowia_lipolytica@Seq_2895] or YGL205W [Yarrowia_lipolytica@Seq_2963] or YGL205W [Yarrowia_lipolytica@Seq_3114] or YGL205W [Yarrowia_lipolytica@Seq_3369] or YGL205W [Yarrowia_lipolytica@Seq_366]. PMID 12697341.
- coenzyme A + 3-oxooctanoyl-CoA -> acetyl-CoA + hexanoyl-CoA in the peroxisome. acetyl-CoA C-acyltransferase (hexanoyl-CoA) (EC 2.3.1.16), encoded by YIL160C [Yarrowia_lipolytica@Seq_140]. PMID 12697341.
- H2O + hexanoyl-CoA -> coenzyme A + H+ + hexanoate in the peroxisome. peroxisomal acyl-CoA thioesterase (6:0) (EC 3.1.2.2), encoded by YJR019C [Yarrowia_lipolytica@Seq_4951]. PMID 16490786.
- oxygen + hexanoyl-CoA -> hydrogen peroxide + trans-hex-2-enoyl-CoA in the peroxisome. acyl-CoA oxidase (hexanoyl-CoA) (EC 1.3.3.6), encoded by YGL205W [Yarrowia_lipolytica@Seq_1870] or YGL205W [Yarrowia_lipolytica@Seq_2895] or YGL205W [Yarrowia_lipolytica@Seq_2963] or YGL205W [Yarrowia_lipolytica@Seq_3114] or YGL205W [Yarrowia_lipolytica@Seq_3369] or YGL205W [Yarrowia_lipolytica@Seq_366]. PMID 12697341.
- coenzyme A + 3-oxoicosanoyl-CoA -> acetyl-CoA + stearoyl-CoA in the peroxisome. acetyl-CoA C-acyltransferase (stearoyl-CoA) (EC 2.3.1.16), encoded by YIL160C [Yarrowia_lipolytica@Seq_140]. PMID 12697341.
- oxygen + stearoyl-CoA -> hydrogen peroxide + trans-octadec-2-enoyl-CoA in the peroxisome. acyl-CoA oxidase (octadecanoyl-CoA) (EC 1.3.3.6), encoded by YGL205W [Yarrowia_lipolytica@Seq_1870] or YGL205W [Yarrowia_lipolytica@Seq_2895] or YGL205W [Yarrowia_lipolytica@Seq_2963] or YGL205W [Yarrowia_lipolytica@Seq_3114] or YGL205W [Yarrowia_lipolytica@Seq_3369] or YGL205W [Yarrowia_lipolytica@Seq_366].
- H2O + stearoyl-CoA -> coenzyme A + H+ + stearate in the peroxisome. peroxisomal acyl-CoA thioesterase (EC 3.1.2.2), encoded by YJR019C [Yarrowia_lipolytica@Seq_4951]. PMID 10092594.
- coenzyme A + 3-oxodocosanoyl-CoA -> acetyl-CoA + icosanoyl-CoA in the peroxisome. acetyl-CoA C-acyltransferase (icosanoyl-CoA) (EC 2.3.1.16), encoded by YIL160C [Yarrowia_lipolytica@Seq_140]. PMID 12697341.
- oxygen + icosanoyl-CoA -> hydrogen peroxide + trans-icos-2-enoyl-CoA in the peroxisome. acyl-CoA oxidase (icosanoyl-CoA) (EC 1.3.3.6), encoded by YGL205W [Yarrowia_lipolytica@Seq_1870] or YGL205W [Yarrowia_lipolytica@Seq_2895] or YGL205W [Yarrowia_lipolytica@Seq_2963] or YGL205W [Yarrowia_lipolytica@Seq_3114] or YGL205W [Yarrowia_lipolytica@Seq_3369] or YGL205W [Yarrowia_lipolytica@Seq_366]. PMID 12697341.
- coenzyme A + 3-oxotetracosanoyl-CoA -> acetyl-CoA + docosanoyl-CoA in the peroxisome. acetyl-CoA C-acyltransferase (docosanoyl-CoA) (EC 2.3.1.16), encoded by YIL160C [Yarrowia_lipolytica@Seq_140]. PMID 12697341.
- oxygen + docosanoyl-CoA -> hydrogen peroxide + trans-docos-2-enoyl-CoA in the peroxisome. acyl-CoA oxidase (docosanoyl-CoA) (EC 1.3.3.6), encoded by YGL205W [Yarrowia_lipolytica@Seq_1870] or YGL205W [Yarrowia_lipolytica@Seq_2895] or YGL205W [Yarrowia_lipolytica@Seq_2963] or YGL205W [Yarrowia_lipolytica@Seq_3114] or YGL205W [Yarrowia_lipolytica@Seq_3369] or YGL205W [Yarrowia_lipolytica@Seq_366]. PMID 12697341.
- coenzyme A + 3-oxo-cis-hexadec-9-enoyl-CoA -> acetyl-CoA + cis-tetradec-7-enoyl-CoA in the peroxisome. acetyl-CoA C-acyltransferase (cis-tetradec-7-enoyl-CoA) (EC 2.3.1.16), encoded by YIL160C [Yarrowia_lipolytica@Seq_140]. PMID 12697341.
- oxygen + cis-tetradec-7-enoyl-CoA -> hydrogen peroxide + trans-2,cis-7-tetradecadienoyl-CoA in the peroxisome. acyl-CoA oxidase (cis-tetradec-7-enoyl-CoA) (EC 1.3.3.6), encoded by YGL205W [Yarrowia_lipolytica@Seq_1870] or YGL205W [Yarrowia_lipolytica@Seq_2895] or YGL205W [Yarrowia_lipolytica@Seq_2963] or YGL205W [Yarrowia_lipolytica@Seq_3114] or YGL205W [Yarrowia_lipolytica@Seq_3369] or YGL205W [Yarrowia_lipolytica@Seq_366]. PMID 12697341.
- coenzyme A + 3-oxo-cis-tetradec-7-enoyl-CoA -> acetyl-CoA + cis-dodec-5-enoyl-CoA in the peroxisome. acetyl-CoA C-acyltransferase (cis-dodec-5-enoyl-CoA) (EC 2.3.1.16), encoded by YIL160C [Yarrowia_lipolytica@Seq_140]. PMID 12697341.
- oxygen + cis-dodec-5-enoyl-CoA -> hydrogen peroxide + trans-2,cis-5-dodecadienoyl-CoA in the peroxisome. acyl-CoA oxidase (cis-dodec-5-enoyl-CoA) (EC 1.3.3.6), encoded by YGL205W [Yarrowia_lipolytica@Seq_1870] or YGL205W [Yarrowia_lipolytica@Seq_2895] or YGL205W [Yarrowia_lipolytica@Seq_2963] or YGL205W [Yarrowia_lipolytica@Seq_3114] or YGL205W [Yarrowia_lipolytica@Seq_3369] or YGL205W [Yarrowia_lipolytica@Seq_366]. PMID 12697341.
- coenzyme A + 3-oxo-cis-dodec-5-enoyl-CoA -> acetyl-CoA + cis-dec-3-enoyl-CoA in the peroxisome. acetyl-CoA C-acyltransferase (cis-dec-3-enoyl-CoA) (EC 2.3.1.16), encoded by YIL160C [Yarrowia_lipolytica@Seq_140]. PMID 12697341.
- coenzyme A + 3-oxo-cis-octadec-9-enoyl-CoA -> acetyl-CoA + cis-hexadec-7-enoyl-CoA in the peroxisome. acetyl-CoA C-acyltransferase (cis-hexadec-7-enoyl-CoA) (EC 2.3.1.16), encoded by YIL160C [Yarrowia_lipolytica@Seq_140]. PMID 12697341.
- oxygen + cis-hexadec-7-enoyl-CoA -> hydrogen peroxide + trans-2,cis-7-hexadecadienoyl-CoA in the peroxisome. acyl-CoA oxidase (cis-hexadec-7-enoyl-CoA) (EC 1.3.3.6), encoded by YGL205W [Yarrowia_lipolytica@Seq_1870] or YGL205W [Yarrowia_lipolytica@Seq_2895] or YGL205W [Yarrowia_lipolytica@Seq_2963] or YGL205W [Yarrowia_lipolytica@Seq_3114] or YGL205W [Yarrowia_lipolytica@Seq_3369] or YGL205W [Yarrowia_lipolytica@Seq_366]. PMID 12697341.
- coenzyme A + 3-oxo-cis-hexadec-7-enoyl-CoA -> acetyl-CoA + cis-tetradec-5-enoyl-CoA in the peroxisome. acetyl-CoA C-acyltransferase (cis-tetradec-5-enoyl-CoA) (EC 2.3.1.16), encoded by YIL160C [Yarrowia_lipolytica@Seq_140]. PMID 12697341.
- oxygen + cis-tetradec-5-enoyl-CoA -> hydrogen peroxide + trans-2,cis-5-tetradecadienoyl-CoA in the peroxisome. acyl-CoA oxidase (cis-tetradec-5-enoyl-CoA) (EC 1.3.3.6), encoded by YGL205W [Yarrowia_lipolytica@Seq_1870] or YGL205W [Yarrowia_lipolytica@Seq_2895] or YGL205W [Yarrowia_lipolytica@Seq_2963] or YGL205W [Yarrowia_lipolytica@Seq_3114] or YGL205W [Yarrowia_lipolytica@Seq_3369] or YGL205W [Yarrowia_lipolytica@Seq_366]. PMID 12697341.
- coenzyme A + 3-oxo-cis-tetradec-5-enoyl-CoA -> acetyl-CoA + cis-dodec-3-enoyl-CoA in the peroxisome. acetyl-CoA C-acyltransferase (cis-dodec-3-enoyl-CoA) (EC 2.3.1.16), encoded by YIL160C [Yarrowia_lipolytica@Seq_140]. PMID 12697341.